One subsystem of AGORA2 Escherichia coli Xuzhou21, a genome-scale metabolic model of Escherichia coli Xuzhou21, version 2.01: 10 reactions and 12 genes.

reaction | equation | compartment | EC | gene rule | PMID
Alanine Racemase | L-alanine ⇌ D-alanine | cytosol | 5.1.1.1 | 741093.3.1712.peg or 741093.3.5057.peg | -
D-alanine--D-alanine ligase (EC 6.3.2.4) | 2 D-alanine + ATP → ADP + D-Alanyl-D-alanine + H+ + phosphate | cytosol | 6.3.2.4 | - | -
D-Amino acid dehydrogenase | D-alanine + FAD + H2O → FADH2 + Ammonium + Pyruvate | cytosol | 1.4.99.1 | CDCO157_RS08695 | -
Argininosuccinate Lyase | N(omega)-(L-Arginino)succinate ⇌ L-arginine + Fumarate | cytosol | 4.3.2.1 | 741093.3.1630_25.peg or 741093.3.4964_26.peg | -
Argininosuccinate Synthase | L-aspartate + ATP + L-citrulline → AMP + N(omega)-(L-Arginino)succinate + H+ + Diphosphate | cytosol | 6.3.4.5 | 741093.3.4086_23.peg | -
Asparagine Synthase (Glutamine-Hydrolysing) | L-aspartate + ATP + L-glutamine + H2O → AMP + L-asparagine + L-glutamate + H+ + Diphosphate | cytosol | 6.3.5.4 | 741093.3.721_11.peg | -
L-Asparagine Amidohydrolase / Cyanoamino Acid Metabolism / Nitrogen Metabolism Ec:3.5.1.1 Ec:3.5.1.38 | L-asparagine + H2O → L-aspartate + Ammonium | cytosol | 3.5.1.38 | 741093.3.2455_16.peg or 741093.3.3857_15.peg | -
asparagine synthetase | L-aspartate + ATP + Ammonium → AMP + L-asparagine + H+ + Diphosphate | cytosol | 6.3.1.1 | 741093.3.4745.peg | -
L-aspartase | L-aspartate → Fumarate + Ammonium | cytosol | 4.3.1.1 | CDCO157_RS26170 | -
Aspartate Transaminase | 2-Oxoglutarate + L-aspartate ⇌ L-glutamate + Oxaloacetate | cytosol | 2.6.1.1 | 741093.3.1038.peg | -

Subsystem: Alanine and aspartate metabolism